Lactobacillus plantarum strain ATCC 8014 (Tjmoutinho/Lactobacillus): Phenylalanine, tyrosine and tryptophan biosynthesis
Organism: Lactiplantibacillus plantarum
16 reactions and 15 genes.
The model file names no subsystems; reactions are grouped by the subsystem or pathway that their identifiers have in BiGG, VMH, KEGG or MetaCyc, so a group may be only a fragment of its pathway.

1. ATP:shikimate 3-phosphotransferase (rxn01739_c), EC 2.7.1.71
   ATP + Shikimate ⇌ ADP + H+ + 3-phosphoshikimate  (cytosol)
   Genes: 1590_._602_._peg_._3003

2. Phosphoenolpyruvate:3-phosphoshikimate 5-O-(1-carboxyvinyl)-transferase (rxn02476_c), EC 2.5.1.19
   Phosphoenolpyruvate + 3-phosphoshikimate → Phosphate + 5-O--1-Carboxyvinyl-3-phosphoshikimate  (cytosol)

3. 5-O-(1-Carboxyvinyl)-3-phosphoshikimate phosphate-lyase (chorismate-forming) (rxn01255_c), EC 4.2.3.5
   5-O--1-Carboxyvinyl-3-phosphoshikimate → Phosphate + Chorismate  (cytosol)
   Genes: 1590_._602_._peg_._3007

4. Chorismate pyruvate-lyase (amino-accepting) (rxn00727_c), EC 4.1.3.27
   L-Glutamine + Chorismate → Pyruvate + L-Glutamate + H+ + Anthranilate  (cytosol)
   Genes: 1590_._602_._peg_._857

5. N-(5-Phospho-D-ribosyl)anthranilate:pyrophosphate phosphoribosyl-transferase (rxn00791_c), EC 2.4.2.18
   Anthranilate + PRPP → PPi + H+ + N-5-phosphoribosyl-anthranilate  (cytosol)
   Genes: 1590_._602_._peg_._859

6. N-(5-Phospho-beta-D-ribosyl)anthranilate ketol-isomerase (rxn02508_c), EC 5.3.1.24
   N-5-phosphoribosyl-anthranilate ⇌ 1-(2-carboxyphenylamino)-1-deoxyribulose 5-phosphate  (cytosol)
   Genes: 1590_._602_._peg_._861

7. 1-(2-Carboxyphenylamino)-1-deoxy-D-ribulose-5-phosphate carboxy-lyase(cyclizing) (rxn02507_c), EC 4.1.1.48
   H+ + 1-(2-carboxyphenylamino)-1-deoxyribulose 5-phosphate → H2O + CO2 + Indoleglycerol phosphate  (cytosol)
   Genes: 1590_._602_._peg_._860

8. (1S,2R)-1-C-(indol-3-yl)glycerol 3-phosphate D-glyceraldehyde-3-phosphate-lyase (rxn01682_c), EC 4.1.2.8, 4.2.1.20
   Indoleglycerol phosphate ⇌ Glyceraldehyde3-phosphate + indol  (cytosol)
   Genes: 1590_._602_._peg_._862 and 1590_._602_._peg_._863

9. L-serine hydro-lyase (adding indole; L-tryptophan-forming) (rxn00474_c), EC 4.2.1.122, 4.2.1.20
   L-Serine + indol → H2O + L-Tryptophan  (cytosol)
   Genes: 1590_._602_._peg_._862 and 1590_._602_._peg_._863

10. chorismate pyruvate-lyase (amino-accepting; anthranilate-forming) (rxn00726_c), EC 4.1.3.27
   NH3 + Chorismate → H2O + Pyruvate + H+ + Anthranilate  (cytosol)
   Genes: 1590_._602_._peg_._857

11. Prephenate:NAD+ oxidoreductase(decarboxylating) (rxn01268_c), EC 1.3.1.12
   NAD + Prephenate → NADH + CO2 + p-hydroxyphenylpyruvate  (cytosol)
   Genes: 1590_._602_._peg_._3004

12. Prephenate:NADP+ oxidoreductase(decarboxylating) (rxn01269_c), EC 1.3.1.13
   NADP + Prephenate → NADPH + CO2 + p-hydroxyphenylpyruvate  (cytosol)
   Genes: 1590_._602_._peg_._3004

13. Shikimate:NADP+ 3-oxidoreductase (rxn01740_c), EC 1.1.1.25, 1.1.1.282
   NADP + Shikimate ⇌ NADPH + H+ + 3-Dehydroshikimate  (cytosol)
   Genes: 1590_._602_._peg_._338 or 1590_._602_._peg_._339 or 1590_._602_._peg_._342

14. Phosphoenolpyruvate:D-erythrose-4-phosphate C-(1-carboxyvinyl)transferase (phosphate hydrolysing, 2-carboxy-2-oxoethyl-forming) (rxn01332_c), EC 2.5.1.54, 4.1.2.15
   H2O + Phosphoenolpyruvate + D-Erythrose4-phosphate → Phosphate + DAHP  (cytosol)
   Genes: 1590_._602_._peg_._1931

15. 2-Dehydro-3-deoxy-D-arabino-heptonate 7-phosphate phosphate-lyase (cyclyzing) (rxn02212_c), EC 4.2.3.4
   DAHP → Phosphate + 5-Dehydroquinate  (cytosol)
   Genes: 1590_._602_._peg_._1932

16. 3-Dehydroquinate hydro-lyase (rxn02213_c), EC 4.2.1.10
   5-Dehydroquinate → H2O + 3-Dehydroshikimate  (cytosol)
   Genes: 1590_._602_._peg_._343

Genes: 1590_._602_._peg_._862, 1590_._602_._peg_._863, 1590_._602_._peg_._3003, 1590_._602_._peg_._3004, 1590_._602_._peg_._1932, 1590_._602_._peg_._857, 1590_._602_._peg_._338, 1590_._602_._peg_._339, 1590_._602_._peg_._342, 1590_._602_._peg_._3007, 1590_._602_._peg_._861, 1590_._602_._peg_._859, 1590_._602_._peg_._343, 1590_._602_._peg_._1931, 1590_._602_._peg_._860